AGORA2 Lactobacillus gasseri 224 1: Transport, extracellular
Organism: Lactobacillus gasseri 224 1
151 reactions and 107 genes.
Reactions are grouped by the subsystem they have in other AGORA2 strains.

1. 1,2 diacylglycerol transport (extracellular to cytoplasm, n-C18:0) (12DGR180ti)
   1,2-Diacyl-sn-glycerol (dioctadecanoyl, n-C18:0) [extracellular] => 1,2-Diacyl-sn-glycerol (dioctadecanoyl, n-C18:0) [cytoplasm]

2. 4-aminobenzoic acid transport via proton symport (4ABZt2)
   4-Aminobenzoate [extracellular] + H+ [extracellular] => 4-Aminobenzoate [cytoplasm] + H+ [cytoplasm]

3. 4-Hydroxybenzoate transport via proton symport (4HBZt2)
   4-hydroxybenzoate [extracellular] + H+ [extracellular] <=> 4-hydroxybenzoate [cytoplasm] + H+ [cytoplasm]

4. N-Acetyl-D-glucosamine transport via PEP:Pyr PTS (ACGApts), EC 2.7.1.69
   N-acetyl-D-glucosamine [extracellular] + Phosphoenolpyruvate [cytoplasm] => N-acetyl-D-glucosamine 6-phosphate(2-) [cytoplasm] + Pyruvate [cytoplasm]
   Genes: HMPREF9209_RS03330 and HMPREF9209_RS09890 and HMPREF9209_RS09890 and unknown gene

5. acetate transporter (ACtr)
   Acetate [extracellular] <=> Acetate [cytoplasm]

6. Adenosylcobalamin transport via ABC system (ADOCBLabc)
   Adenosylcobalamin [extracellular] + ATP [cytoplasm] + H2O [cytoplasm] => Adenosylcobalamin [cytoplasm] + ADP [cytoplasm] + H+ [cytoplasm] + phosphate [cytoplasm]
   Genes: 679196.3.540_58.peg

7. 2-oxoglutarate reversible transport via symport (AKGt2r)
   2-Oxoglutarate [extracellular] + H+ [extracellular] <=> 2-Oxoglutarate [cytoplasm] + H+ [cytoplasm]
   Genes: HMPREF9209_RS01655

8. L-alanyl-L-aspartate transport via ABC system (ALAASPabc)
   L-alanyl-L-aspartate [extracellular] + ATP [cytoplasm] + H2O [cytoplasm] => ADP [cytoplasm] + L-alanyl-L-aspartate [cytoplasm] + H+ [cytoplasm] + phosphate [cytoplasm]
   Genes: HMPREF9209_RS00845 or HMPREF9209_RS00860 or HMPREF9209_RS00840 or HMPREF9209_RS00835 or HMPREF9209_RS09785

9. L-alanyl-L-glutamine transport via ABC system (ALAGLNabc)
   L-alanyl-L-glutamine [extracellular] + ATP [cytoplasm] + H2O [cytoplasm] => ADP [cytoplasm] + L-alanyl-L-glutamine [cytoplasm] + H+ [cytoplasm] + phosphate [cytoplasm]
   Genes: HMPREF9209_RS00845 or HMPREF9209_RS00860 or HMPREF9209_RS09785 or HMPREF9209_RS00840 or HMPREF9209_RS00835

10. L-alanyl-L-glutamate transport via ABC system (ALAGLUabc)
   L-alanyl-L-glutamate [extracellular] + ATP [cytoplasm] + H2O [cytoplasm] => ADP [cytoplasm] + L-alanyl-L-glutamate [cytoplasm] + H+ [cytoplasm] + phosphate [cytoplasm]
   Genes: HMPREF9209_RS00845 or HMPREF9209_RS00860 or HMPREF9209_RS09785 or HMPREF9209_RS00835 or HMPREF9209_RS00840

11. L-alanylglycine transport via ABC system (ALAGLYabc)
   L-alanylglycine [extracellular] + ATP [cytoplasm] + H2O [cytoplasm] => ADP [cytoplasm] + L-alanylglycine [cytoplasm] + H+ [cytoplasm] + phosphate [cytoplasm]
   Genes: HMPREF9209_RS00845 or HMPREF9209_RS00860 or HMPREF9209_RS09785 or HMPREF9209_RS00840 or HMPREF9209_RS00835

12. L-alanyl-L-histidine transport via ABC system (ALAHISabc)
   L-alanyl-L-histidine [extracellular] + ATP [cytoplasm] + H2O [cytoplasm] => ADP [cytoplasm] + L-alanyl-L-histidine [cytoplasm] + H+ [cytoplasm] + phosphate [cytoplasm]
   Genes: HMPREF9209_RS00845 or HMPREF9209_RS00860 or HMPREF9209_RS00840 or HMPREF9209_RS00835 or HMPREF9209_RS09785

13. L-alanyl-L-leucine transport via ABC system (ALALEUabc)
   L-alanyl-L-leucine [extracellular] + ATP [cytoplasm] + H2O [cytoplasm] => ADP [cytoplasm] + L-alanyl-L-leucine [cytoplasm] + H+ [cytoplasm] + phosphate [cytoplasm]
   Genes: HMPREF9209_RS00845 or HMPREF9209_RS00860 or HMPREF9209_RS00835 or HMPREF9209_RS00840 or HMPREF9209_RS09785

14. Transport of Alanine via Pat4 (ALAPAT4te)
   L-alanine [extracellular] <=> L-alanine [cytoplasm]
   Genes: 679196.3.457.peg or 679196.3.1741.peg

15. L-alanyl-L-threonine transport via ABC system (ALATHRabc)
   L-alanyl-L-threonine [extracellular] + ATP [cytoplasm] + H2O [cytoplasm] => ADP [cytoplasm] + L-alanyl-L-threonine [cytoplasm] + H+ [cytoplasm] + phosphate [cytoplasm]
   Genes: HMPREF9209_RS00845 or HMPREF9209_RS00860 or HMPREF9209_RS00840 or HMPREF9209_RS00835 or HMPREF9209_RS09785

16. L-alanine transport in via proton symport (ALAt2)
   L-alanine [extracellular] + H+ [extracellular] => L-alanine [cytoplasm] + H+ [cytoplasm]

17. arbutin transport via PEP:Pyr PTS (ARBTpts)
   Arbutin [extracellular] + Phosphoenolpyruvate [cytoplasm] => Arbutin 6-phosphate [cytoplasm] + Pyruvate [cytoplasm]
   Genes: HMPREF9209_RS07150 and unknown gene and HMPREF9209_RS03330 and HMPREF9209_RS07150 and HMPREF9209_RS07150

18. L-arabinose transport via ABC system (ARBabc), EC 3.6.3.17
   L-arabinose [extracellular] + ATP [cytoplasm] + H2O [cytoplasm] => ADP [cytoplasm] + L-arabinose [cytoplasm] + H+ [cytoplasm] + phosphate [cytoplasm]
   Genes: HMPREF9209_RS08480

19. L-arginine transport via ABC system (ARGabc), EC 3.6.3.21
   L-arginine [extracellular] + ATP [cytoplasm] + H2O [cytoplasm] => ADP [cytoplasm] + L-arginine [cytoplasm] + H+ [cytoplasm] + phosphate [cytoplasm]
   Genes: 679196.3.340_30.peg

20. L-asparagine reversible transport via proton symport (ASNt2r)
   L-asparagine [extracellular] + H+ [extracellular] <=> L-asparagine [cytoplasm] + H+ [cytoplasm]

21. L-aspartate reversible transport via proton symport (ASPt2r)
   L-aspartate [extracellular] + H+ [extracellular] <=> L-aspartate [cytoplasm] + H+ [cytoplasm]

22. Bile acid transport, cholate (BIACt1)
   Cholate [extracellular] + H+ [extracellular] <=> Cholate [cytoplasm] + H+ [cytoplasm]

23. Bile acid transport, chenodeoxycholate (BIACt2)
   chenodeoxycholate [extracellular] + H+ [extracellular] <=> chenodeoxycholate [cytoplasm] + H+ [cytoplasm]

24. Calcium transport via proton antiport, irreversible (CAt4i)
   calcium(2+) [extracellular] + H+ [cytoplasm] => calcium(2+) [cytoplasm] + H+ [extracellular]

25. cadmium transport out via ABC system (CD2abc1), EC 3.6.3.3, 3.6.3.46
   ATP [cytoplasm] + Cadmium [cytoplasm] + H2O [cytoplasm] => ADP [cytoplasm] + Cadmium [extracellular] + H+ [cytoplasm] + phosphate [cytoplasm]
   Genes: HMPREF9209_RS00110 or HMPREF9209_RS00400

26. cadmium transport out via antiport, reversible (CD2t6r)
   Cadmium [cytoplasm] + H+ [extracellular] + potassium [extracellular] <=> Cadmium [extracellular] + H+ [cytoplasm] + potassium [cytoplasm]
   Genes: HMPREF9209_RS09065

27. potassium transport via uniport reversible (facilitated diffusion) (Kt1r)
   potassium [extracellular] <=> potassium [cytoplasm]

28. Zinc transport out via antiport (ZN2t4)
   H+ [extracellular] + potassium [extracellular] + Zinc [cytoplasm] <=> H+ [cytoplasm] + potassium [cytoplasm] + Zinc [extracellular]
   Genes: HMPREF9209_RS09065

29. zinc transport via ABC system (ZNabc), EC 3.6.3.5
   ATP [cytoplasm] + H2O [cytoplasm] + Zinc [extracellular] => ADP [cytoplasm] + H+ [cytoplasm] + phosphate [cytoplasm] + Zinc [cytoplasm]
   Genes: HMPREF9209_RS10045 and HMPREF9209_RS10035 and HMPREF9209_RS10040

30. cellobiose transport via PEPPyr PTS (CELBpts)
   cellobiose [extracellular] + Phosphoenolpyruvate [cytoplasm] => 6-Phospho-beta-D-glucosyl-(1,4)-D-glucose [cytoplasm] + Pyruvate [cytoplasm]
   Genes: (HMPREF9209_RS08350 and (HMPREF9209_RS08325 or HMPREF9209_RS01325 or HMPREF9209_RS08365 or HMPREF9209_RS02700 or HMPREF9209_RS09830)) or HMPREF9209_RS08360

31. L-cysteinylglycine transport via ABC system (CGLYabc)
   ATP [cytoplasm] + L-cysteinylglycine [extracellular] + H2O [cytoplasm] => ADP [cytoplasm] + L-cysteinylglycine [cytoplasm] + H+ [cytoplasm] + phosphate [cytoplasm]
   Genes: HMPREF9209_RS00845 or HMPREF9209_RS00860 or HMPREF9209_RS09785 or HMPREF9209_RS00835 or HMPREF9209_RS00840

32. CO2 Transporter via Diffusion (CO2t)
   CO2 [extracellular] <=> CO2 [cytoplasm]

33. cobalt transport in/out via permease (no H+) (COBALTt5)
   Co2+ [cytoplasm] <=> Co2+ [extracellular]
   Genes: HMPREF9209_RS07545 or HMPREF9209_RS07540

34. L-cysteine reversible transport via proton symport (CYSt2r)
   L-cysteine [extracellular] + H+ [extracellular] <=> L-cysteine [cytoplasm] + H+ [cytoplasm]

35. diacetyl transport out via proton antiport (DACTt3)
   Diacetyl [cytoplasm] + H+ [extracellular] => Diacetyl [extracellular] + H+ [cytoplasm]

36. D-Alanine Transport via Proton Symport (DALAt2r)
   D-alanine [extracellular] + H+ [extracellular] <=> D-alanine [cytoplasm] + H+ [cytoplasm]
   Genes: HMPREF9209_RS07910 or HMPREF9209_RS02075 or ((HMPREF9209_RS02075 or HMPREF9209_RS07910) and unknown gene)

37. M-diaminopimelic acid ABC transport (DAPabc)
   meso-2,6-Diaminoheptanedioate [extracellular] + ATP [cytoplasm] + H2O [cytoplasm] => meso-2,6-Diaminoheptanedioate [cytoplasm] + ADP [cytoplasm] + H+ [cytoplasm] + phosphate [cytoplasm]

38. Deoxycholate exporter (DCAT)
   deoxycholic acid [cytoplasm] + H+ [cytoplasm] <=> deoxycholic acid [extracellular] + H+ [extracellular]

39. Dextrin uptake via ABC transporter (DEXTRINabc)
   ATP [cytoplasm] + Dextrin [extracellular] + H2O [cytoplasm] => ADP [cytoplasm] + Dextrin [cytoplasm] + H+ [cytoplasm] + phosphate [cytoplasm]

40. Deoxyribose transport via ABC system (DRIBabc)
   ATP [cytoplasm] + 2-deoxy-D-ribose [extracellular] + H2O [cytoplasm] => ADP [cytoplasm] + 2-deoxy-D-ribose [cytoplasm] + H+ [cytoplasm] + phosphate [cytoplasm]
   Genes: HMPREF9209_RS06735 and unknown genes

41. d_Serine transport via proton symport (DSERt2r)
   H+ [extracellular] + D-serine [extracellular] <=> H+ [cytoplasm] + D-serine [cytoplasm]
   Genes: HMPREF9209_RS07910 or HMPREF9209_RS02075

42. D-Lactate Transport via Proton Symport (D_LACt2)
   H+ [extracellular] + D-lactate [extracellular] <=> H+ [cytoplasm] + D-lactate [cytoplasm]

43. iron (II) transport via ABC system (FE2abc)
   ATP [cytoplasm] + Fe2+ [extracellular] + H2O [cytoplasm] => ADP [cytoplasm] + Fe2+ [cytoplasm] + H+ [cytoplasm] + phosphate [cytoplasm]

44. iron (III) transport via ABC system (FE3abc), EC 3.6.3.30
   ATP [cytoplasm] + Fe3+ [extracellular] + H2O [cytoplasm] => ADP [cytoplasm] + Fe3+ [cytoplasm] + H+ [cytoplasm] + phosphate [cytoplasm]

45. formate transport via diffusion (FORt)
   Formate [extracellular] <=> Formate [cytoplasm]

46. D-fructose transport via PEP:Pyr PTS (FRUpts)
   D-Fructose [extracellular] + Phosphoenolpyruvate [cytoplasm] => D-Fructose 1-phosphate [cytoplasm] + Pyruvate [cytoplasm]
   Genes: HMPREF9209_RS10075 and HMPREF9209_RS03330 and HMPREF9209_RS10075 and unknown gene and HMPREF9209_RS10075

47. Transport of D-Fructose via Uniport (FRUt1r)
   D-Fructose [extracellular] <=> D-Fructose [cytoplasm]

48. Galactitol transport via PEP:Pyr PTS (GALTpts)
   galactitol [extracellular] + Phosphoenolpyruvate [cytoplasm] => Galactitol 1-phosphate [cytoplasm] + Pyruvate [cytoplasm]
   Genes: HMPREF9209_RS03330 and HMPREF9209_RS04740 and unknown gene and (HMPREF9209_RS00155 or HMPREF9209_RS04745) and unknown gene

49. D-galactose transport via ABC system (GALabc), EC 3.6.3.17
   ATP [cytoplasm] + D-Galactose [extracellular] + H2O [cytoplasm] => ADP [cytoplasm] + D-Galactose [cytoplasm] + H+ [cytoplasm] + phosphate [cytoplasm]

50. D-glucosamine transport via PEP:Pyr PTS (GAMpts)
   D-Glucosamine [extracellular] + Phosphoenolpyruvate [cytoplasm] => D-Glucosamine 6-phosphate [cytoplasm] + Pyruvate [cytoplasm]
   Genes: HMPREF9209_RS03330 and unknown gene

51. D-glucose transport via ABC system (GLCabc), EC 3.6.3.17
   ATP [cytoplasm] + D-glucose [extracellular] + H2O [cytoplasm] => ADP [cytoplasm] + D-glucose [cytoplasm] + H+ [cytoplasm] + phosphate [cytoplasm]
   Genes: HMPREF9209_RS08480

52. D-glucose transport via PEP:Pyr PTS (GLCpts)
   D-glucose [extracellular] + Phosphoenolpyruvate [cytoplasm] => D-Glucose 6-phosphate [cytoplasm] + Pyruvate [cytoplasm]
   Genes: unknown genes and HMPREF9209_RS03330

53. L-glutamate transport via proton symport, reversible (GLUt2r)
   L-glutamate [extracellular] + H+ [extracellular] <=> L-glutamate [cytoplasm] + H+ [cytoplasm]

54. Glycyl-L-asparagine transport via ABC system (GLYASNabc)
   ATP [cytoplasm] + Glycyl-L-asparagine [extracellular] + H2O [cytoplasm] => ADP [cytoplasm] + Glycyl-L-asparagine [cytoplasm] + H+ [cytoplasm] + phosphate [cytoplasm]
   Genes: HMPREF9209_RS00845 or HMPREF9209_RS00860 or HMPREF9209_RS00835 or HMPREF9209_RS00840 or HMPREF9209_RS09785

55. Glycyl-L-aspartate transport via ABC system (GLYASPabc)
   ATP [cytoplasm] + Glycyl-L-aspartate [extracellular] + H2O [cytoplasm] => ADP [cytoplasm] + Glycyl-L-aspartate [cytoplasm] + H+ [cytoplasm] + phosphate [cytoplasm]
   Genes: HMPREF9209_RS00845 or HMPREF9209_RS00860 or HMPREF9209_RS09785 or HMPREF9209_RS00835 or HMPREF9209_RS00840

56. Glycine betaine transport via ABC system (GLYBabc)
   ATP [cytoplasm] + glycine betaine [extracellular] + H2O [cytoplasm] => ADP [cytoplasm] + glycine betaine [cytoplasm] + H+ [cytoplasm] + phosphate [cytoplasm]
   Genes: HMPREF9209_RS01275 or HMPREF9209_RS01270

57. sn-Glycerol 3-phosphate transport via ABC system (GLYC3Pabc), EC 3.6.3.20
   ATP [cytoplasm] + Glycerol 3-phosphate [extracellular] + H2O [cytoplasm] => ADP [cytoplasm] + Glycerol 3-phosphate [cytoplasm] + H+ [cytoplasm] + phosphate [cytoplasm]
   Genes: HMPREF9209_RS09645 or HMPREF9209_RS09655

58. Gly-Cys ABC transporter (GLYCYSabc)
   ATP [cytoplasm] + Gly-Cys [extracellular] + H2O [cytoplasm] => ADP [cytoplasm] + Gly-Cys [cytoplasm] + H+ [cytoplasm] + phosphate [cytoplasm]
   Genes: HMPREF9209_RS00845 or HMPREF9209_RS00860 or HMPREF9209_RS00835 or HMPREF9209_RS00840 or HMPREF9209_RS09785

59. Glycerol Transport via Channel (GLYCt)
   Glycerol [cytoplasm] <=> Glycerol [extracellular]
   Genes: HMPREF9209_RS01790

60. Glycyl-L-glutamine transport via ABC system (GLYGLNabc)
   ATP [cytoplasm] + Glycyl-L-glutamine [extracellular] + H2O [cytoplasm] => ADP [cytoplasm] + Glycyl-L-glutamine [cytoplasm] + H+ [cytoplasm] + phosphate [cytoplasm]
   Genes: HMPREF9209_RS00845 or HMPREF9209_RS00860 or HMPREF9209_RS00840 or HMPREF9209_RS00835 or HMPREF9209_RS09785

61. Glycyl-L-glutamate transport via ABC system (GLYGLUabc)
   ATP [cytoplasm] + Glycyl-L-glutamate [extracellular] + H2O [cytoplasm] => ADP [cytoplasm] + Glycyl-L-glutamate [cytoplasm] + H+ [cytoplasm] + phosphate [cytoplasm]
   Genes: HMPREF9209_RS00845 or HMPREF9209_RS00860 or HMPREF9209_RS09785 or HMPREF9209_RS00840 or HMPREF9209_RS00835

62. Transport of Glycylleucine by the Apical Pept1 Amino Acid Transporters (GLYLEUPEPT1tc)
   Glycylleucine [extracellular] + H+ [extracellular] => Glycylleucine [cytoplasm] + H+ [cytoplasm]
   Genes: HMPREF9209_RS00845 or HMPREF9209_RS00860 or HMPREF9209_RS09785 or HMPREF9209_RS00835 or HMPREF9209_RS00840

63. Glycyl-L-methionine transport via ABC system (GLYMETabc)
   ATP [cytoplasm] + Glycyl-L-methionine [extracellular] + H2O [cytoplasm] => ADP [cytoplasm] + Glycyl-L-methionine [cytoplasm] + H+ [cytoplasm] + phosphate [cytoplasm]
   Genes: HMPREF9209_RS00845 or HMPREF9209_RS00860 or HMPREF9209_RS00835 or HMPREF9209_RS00840 or HMPREF9209_RS09785

64. Glycyl-L-phenylalanine transport via ABC system (GLYPHEabc)
   ATP [cytoplasm] + Glycylphenylalanine [extracellular] + H2O [cytoplasm] => ADP [cytoplasm] + Glycylphenylalanine [cytoplasm] + H+ [cytoplasm] + phosphate [cytoplasm]
   Genes: HMPREF9209_RS00845 or HMPREF9209_RS00860 or HMPREF9209_RS09785 or HMPREF9209_RS00835 or HMPREF9209_RS00840

65. Glycyl-L-proline transport via ABC system (GLYPROabc)
   ATP [cytoplasm] + Glycylproline [extracellular] + H2O [cytoplasm] => ADP [cytoplasm] + Glycylproline [cytoplasm] + H+ [cytoplasm] + phosphate [cytoplasm]
   Genes: HMPREF9209_RS00845 or HMPREF9209_RS00860 or HMPREF9209_RS09785 or HMPREF9209_RS00840 or HMPREF9209_RS00835

66. Glycyl-L-tyrosine transport via ABC system (GLYTYRabc)
   ATP [cytoplasm] + Glycyl-L-tyrosine [extracellular] + H2O [cytoplasm] => ADP [cytoplasm] + Glycyl-L-tyrosine [cytoplasm] + H+ [cytoplasm] + phosphate [cytoplasm]
   Genes: HMPREF9209_RS00845 or HMPREF9209_RS00860 or HMPREF9209_RS09785 or HMPREF9209_RS00835 or HMPREF9209_RS00840

67. Glycine Reversible Transport via Proton Symport (GLYt2r)
   Glycine [extracellular] + H+ [extracellular] <=> Glycine [cytoplasm] + H+ [cytoplasm]
   Genes: 679196.3.1741_7.peg or 679196.3.457_7.peg

68. guanine transport in via proton symport (GUAt2)
   Guanine [extracellular] + H+ [extracellular] => Guanine [cytoplasm] + H+ [cytoplasm]

69. H2O Transport via Diffusion (H2Ot)
   H2O [extracellular] <=> H2O [cytoplasm]

70. Heme transport via ABC system (HEMEti), EC 3.6.3.41
   ATP [cytoplasm] + H2O [cytoplasm] + Protoheme [extracellular] => ADP [cytoplasm] + H+ [cytoplasm] + Protoheme [cytoplasm] + phosphate [cytoplasm]

71. Mercury (Hg+2) ABC transporter (HG2abc)
   ATP [cytoplasm] + H2O [cytoplasm] + Hg2+ [cytoplasm] => ADP [cytoplasm] + H+ [cytoplasm] + Hg2+ [extracellular] + phosphate [cytoplasm]
   Genes: HMPREF9209_RS00400 or HMPREF9209_RS00110

72. Transport of L-Histidine by Y+ Transporter (HISCAT1)
   L-histidine [cytoplasm] <=> L-histidine [extracellular]
   Genes: 679196.3.1612_16.peg or 679196.3.1613_16.peg

73. Hydroxymethylpyrimidine transport via ABC (HMPyrABC)
   4-Amino-5-hydroxymethyl-2-methylpyrimidine [extracellular] + ATP [cytoplasm] + H2O [cytoplasm] => 4-Amino-5-hydroxymethyl-2-methylpyrimidine [cytoplasm] + ADP [cytoplasm] + H+ [cytoplasm] + phosphate [cytoplasm]
   Genes: 679196.3.1701_28.peg or 679196.3.1703_29.peg or 679196.3.1704_26.peg

74. Hypoxanthine Transport (HYXNt)
   Hypoxanthine [extracellular] <=> Hypoxanthine [cytoplasm]
   Genes: HMPREF9209_RS00320 or HMPREF9209_RS00365 or HMPREF9209_RS00355

75. L-isoleucine reversible transport via proton symport (ILEt2r)
   H+ [extracellular] + L-isoleucine [extracellular] <=> H+ [cytoplasm] + L-isoleucine [cytoplasm]
   Genes: HMPREF9209_RS07645 or HMPREF9209_RS05930

76. Transport of L-Isoleucine  via Sodium Symport (ILEt4)
   L-isoleucine [extracellular] + Sodium [extracellular] => L-isoleucine [cytoplasm] + Sodium [cytoplasm]
   Genes: 679196.3.1330_27.peg or 679196.3.1680_27.peg

77. inosine transport in via proton symport, irreversible (INSt2i)
   H+ [extracellular] + Inosine [extracellular] => H+ [cytoplasm] + Inosine [cytoplasm]

78. Lactose transport via PEP:Pyr PTS (LACpts), EC 2.8.3.1
   Lactose [extracellular] + Phosphoenolpyruvate [cytoplasm] => Lactose 6-phosphate [cytoplasm] + Pyruvate [cytoplasm]
   Genes: HMPREF9209_RS09185 or HMPREF9209_RS01680 or HMPREF9209_RS01685 or HMPREF9209_RS09180 or HMPREF9209_RS09185 or HMPREF9209_RS01680

79. Lithocholate exporter (LCAT)
   lithocholate [cytoplasm] + H+ [cytoplasm] <=> lithocholate [extracellular] + H+ [extracellular]

80. L-leucine reversible transport via proton symport (LEUt2r)
   H+ [extracellular] + L-leucine [extracellular] <=> H+ [cytoplasm] + L-leucine [cytoplasm]
   Genes: HMPREF9209_RS05930 or HMPREF9209_RS07645

81. Transport of L-Leucine via Sodium Symport (LEUt4)
   L-leucine [extracellular] + Sodium [extracellular] => L-leucine [cytoplasm] + Sodium [cytoplasm]
   Genes: 679196.3.1330_27.peg or 679196.3.1680_27.peg

82. L-lysine reversible transport via proton symport (LYSt2r)
   H+ [extracellular] + L-lysine [extracellular] <=> H+ [cytoplasm] + L-lysine [cytoplasm]
   Genes: 679196.3.1719_28.peg or 679196.3.1720_27.peg

83. L-Lactate Reversible Transport via Proton Symport (L_LACt2r)
   H+ [extracellular] + L-lactate [extracellular] <=> H+ [cytoplasm] + L-lactate [cytoplasm]
   Genes: HMPREF9209_RS10030

84. na1[c]/malate symporter (MALNAt)
   L-malate [extracellular] + Sodium [extracellular] <=> L-malate [cytoplasm] + Sodium [cytoplasm]
   Genes: HMPREF9209_RS01655

85. L-malate reversible transport via proton symport (MALt2r)
   H+ [extracellular] + L-malate [extracellular] <=> H+ [cytoplasm] + L-malate [cytoplasm]
   Genes: HMPREF9209_RS01655

86. maltohexaose transport via ABC system (MALTHXabc)
   ATP [cytoplasm] + H2O [cytoplasm] + Maltohexaose [extracellular] => ADP [cytoplasm] + H+ [cytoplasm] + Maltohexaose [cytoplasm] + phosphate [cytoplasm]
   Genes: HMPREF9209_RS08495 or HMPREF9209_RS08485

87. Maltotriose transport via ABC system (MALTTRabc), EC 3.6.3
   ATP [cytoplasm] + H2O [cytoplasm] + maltotriose [extracellular] => ADP [cytoplasm] + H+ [cytoplasm] + maltotriose [cytoplasm] + phosphate [cytoplasm]
   Genes: HMPREF9209_RS08485 and unknown gene and HMPREF9209_RS08495 and unknown gene

88. maltose transport via ABC system (MALTabc), EC 3.6.3.19
   ATP [cytoplasm] + H2O [cytoplasm] + Maltose [extracellular] => ADP [cytoplasm] + H+ [cytoplasm] + Maltose [cytoplasm] + phosphate [cytoplasm]
   Genes: HMPREF9209_RS08480 or (HMPREF9209_RS08485 and HMPREF9209_RS08495 and unknown gene)

89. maltose transport via PEP:Pyr PTS (MALTpts)
   Maltose [extracellular] + Phosphoenolpyruvate [cytoplasm] => Maltose 6-phosphate [cytoplasm] + Pyruvate [cytoplasm]
   Genes: unknown genes and HMPREF9209_RS03330

90. mannotriose transport via ABC transporter (MANTRabc)
   ATP [cytoplasm] + H2O [cytoplasm] + mannotriose (beta-1,4) [extracellular] => ADP [cytoplasm] + H+ [cytoplasm] + mannotriose (beta-1,4) [cytoplasm] + phosphate [cytoplasm]

91. mannose transport via ABC transporter (MANabc)
   ATP [cytoplasm] + H2O [cytoplasm] + D-Mannose [extracellular] => ADP [cytoplasm] + H+ [cytoplasm] + D-Mannose [cytoplasm] + phosphate [cytoplasm]

92. D-mannose transport via PEP:Pyr PTS (MANpts)
   D-Mannose [extracellular] + Phosphoenolpyruvate [cytoplasm] => D-Mannose 6-phosphate [cytoplasm] + Pyruvate [cytoplasm]
   Genes: HMPREF9209_RS07340 or (HMPREF9209_RS07345 and HMPREF9209_RS03330 and (HMPREF9209_RS07350 or HMPREF9209_RS07975 or HMPREF9209_RS00285) and unknown gene and (HMPREF9209_RS01595 or HMPREF9209_RS00285 or HMPREF9209_RS07350))

93. L-methionyl-L-alanine transport via ABC system (METALAabc)
   ATP [cytoplasm] + H2O [cytoplasm] + L-methionyl-L-alanine [extracellular] => ADP [cytoplasm] + H+ [cytoplasm] + L-methionyl-L-alanine [cytoplasm] + phosphate [cytoplasm]
   Genes: HMPREF9209_RS00845 or HMPREF9209_RS00860 or HMPREF9209_RS09785 or HMPREF9209_RS00840 or HMPREF9209_RS00835

94. D-methionine transport via ABC system (METDabc)
   ATP [cytoplasm] + H2O [cytoplasm] + D-Methionine [extracellular] => ADP [cytoplasm] + H+ [cytoplasm] + D-Methionine [cytoplasm] + phosphate [cytoplasm]
   Genes: HMPREF9209_RS06620 and HMPREF9209_RS06415 and unknown gene

95. L-methionine S-oxide transport via ABC system (METSOX1abc)
   ATP [cytoplasm] + H2O [cytoplasm] + L-Methionine Sulfoxide [extracellular] => ADP [cytoplasm] + H+ [cytoplasm] + L-Methionine Sulfoxide [cytoplasm] + phosphate [cytoplasm]
   Genes: HMPREF9209_RS06415 and HMPREF9209_RS06620 and unknown gene

96. L-methionine R-oxide transport via ABC system (METSOX2abc)
   ATP [cytoplasm] + H2O [cytoplasm] + L-methionine-R-sulfoxide [extracellular] => ADP [cytoplasm] + H+ [cytoplasm] + L-methionine-R-sulfoxide [cytoplasm] + phosphate [cytoplasm]
   Genes: unknown gene and HMPREF9209_RS06415 and HMPREF9209_RS06620

97. L-methionine transport via ABC system (METabc)
   ATP [cytoplasm] + H2O [cytoplasm] + L-methionine [extracellular] => ADP [cytoplasm] + H+ [cytoplasm] + L-methionine [cytoplasm] + phosphate [cytoplasm]
   Genes: 679196.3.1443_24.peg or 679196.3.1444_23.peg or 679196.3.1485_23.peg or 679196.3.1486_23.peg or 679196.3.1487_25.peg or 679196.3.545_28.peg or 679196.3.546_27.peg or 679196.3.547_26.peg or 679196.3.658_23.peg or 679196.3.659_23.peg

98. Menaquinone secretion (menaquinone 7) (MK7te)
   Menaquinone 7 [extracellular] => Menaquinone 7 [cytoplasm]

99. mannitol transport via PEP:Pyr PTS (MNLpts)
   D-Mannitol [extracellular] + Phosphoenolpyruvate [cytoplasm] => D-Mannitol 1-phosphate [cytoplasm] + Pyruvate [cytoplasm]
   Genes: unknown genes and HMPREF9209_RS03330 and unknown gene

100. manganese transport in via proton symport (MNt2)
   H+ [extracellular] + Mn2+ [extracellular] => H+ [cytoplasm] + Mn2+ [cytoplasm]

101. Nicotinic acid transport by proton symport reversible (NACt2r)
   H+ [cytoplasm] + Nicotinate [cytoplasm] <=> H+ [extracellular] + Nicotinate [extracellular]

102. sodium transport out via proton antiport (NAt3)
   H+ [extracellular] + Sodium [cytoplasm] => H+ [cytoplasm] + Sodium [extracellular]
   Genes: HMPREF9209_RS00115 or HMPREF9209_RS08200 or ((HMPREF9209_RS08200 or HMPREF9209_RS00115) and unknown gene)

103. Uptake of Nicotinamide Acid (NCAMUP)
   Nicotinamide [extracellular] => Nicotinamide [cytoplasm]

104. Transport of Ammonium ion (NH4tb), EC 3.2.1.18
   Ammonium [extracellular] <=> Ammonium [cytoplasm]

105. O2 transport in via diffusion (O2t5i)
   O2 [extracellular] => O2 [cytoplasm]

106. Octadecanoate transport via proton symport (OCDCAt2)
   H+ [extracellular] + octadecanoate (n-C18:0) [extracellular] => H+ [cytoplasm] + octadecanoate (n-C18:0) [cytoplasm]

107. Lead (Pb+2) ABC transporter (PBt)
   ATP [cytoplasm] + H2O [cytoplasm] + Lead [cytoplasm] => ADP [cytoplasm] + H+ [cytoplasm] + Lead [extracellular] + phosphate [cytoplasm]
   Genes: HMPREF9209_RS00400 or HMPREF9209_RS00110

108. L-phenylalanine reversible transport via proton symport (PHEt2r)
   H+ [extracellular] + L-phenylalanine [extracellular] <=> H+ [cytoplasm] + L-phenylalanine [cytoplasm]

109. phosphate transport via ABC system (PIabc), EC 3.6.3.27
   ATP [cytoplasm] + H2O [cytoplasm] + phosphate [extracellular] => ADP [cytoplasm] + H+ [cytoplasm] + 2 phosphate [cytoplasm]
   Genes: HMPREF9209_RS01425 and HMPREF9209_RS01435 and HMPREF9209_RS01440 and HMPREF9209_RS01445

110. Pantothenate transport via ECF transporter (PNTOabc)
   ATP [cytoplasm] + H2O [cytoplasm] + (R)-Pantothenate [extracellular] => ADP [cytoplasm] + H+ [cytoplasm] + phosphate [cytoplasm] + (R)-Pantothenate [cytoplasm]
   Genes: 679196.3.525.peg

111. L-proline transport via ABC system (PROabc)
   ATP [cytoplasm] + H2O [cytoplasm] + L-proline [extracellular] => ADP [cytoplasm] + H+ [cytoplasm] + phosphate [cytoplasm] + L-proline [cytoplasm]
   Genes: HMPREF9209_RS01275 or HMPREF9209_RS01270

112. Putrescine-ABC transport (PTRCabc), EC 3.6.3.31
   ATP [cytoplasm] + H2O [cytoplasm] + Putrescine [extracellular] => ADP [cytoplasm] + H+ [cytoplasm] + phosphate [cytoplasm] + Putrescine [cytoplasm]
   Genes: unknown genes and HMPREF9209_RS03665 and unknown genes and HMPREF9209_RS03670

113. Pyridoxine transport via ECF transporter (PYDXNabc)
   ATP [cytoplasm] + H2O [cytoplasm] + Pyridoxine [extracellular] => ADP [cytoplasm] + H+ [cytoplasm] + phosphate [cytoplasm] + Pyridoxine [cytoplasm]
   Genes: 679196.3.240_17.peg

114. Pyridoxal transport via ECF transporter (PYDXabc)
   ATP [cytoplasm] + H2O [cytoplasm] + Pyridoxal [extracellular] => ADP [cytoplasm] + H+ [cytoplasm] + phosphate [cytoplasm] + Pyridoxal [cytoplasm]

115. Ubiquinone-8 uptake via ABC transporter (Q8abc)
   ATP [cytoplasm] + H2O [cytoplasm] + Ubiquinone-8 [extracellular] => ADP [cytoplasm] + H+ [cytoplasm] + phosphate [cytoplasm] + Ubiquinone-8 [cytoplasm]

116. riboflavin transport in via proton symport reversible (RIBFLVt2r)
   H+ [extracellular] + Riboflavin [extracellular] <=> H+ [cytoplasm] + Riboflavin [cytoplasm]
   Genes: HMPREF9209_RS06190

117. Riboflavin Transport (ATP Dependent) (RIBFLVt3)
   ATP [cytoplasm] + H2O [cytoplasm] + Riboflavin [extracellular] => ADP [cytoplasm] + H+ [cytoplasm] + phosphate [cytoplasm] + Riboflavin [cytoplasm]
   Genes: 679196.3.1391.peg

118. salicin transport via PEP:Pyr PTS (SALCpts)
   Phosphoenolpyruvate [cytoplasm] + Salicin [extracellular] => Pyruvate [cytoplasm] + Salicin 6-phosphate [cytoplasm]
   Genes: HMPREF9209_RS07150 and unknown gene and HMPREF9209_RS03330 and HMPREF9209_RS07150 and HMPREF9209_RS07150

119. D sorbitol transport via PEPPyr PTS (SBTpts)
   Phosphoenolpyruvate [cytoplasm] + D-glucitol [extracellular] => Pyruvate [cytoplasm] + D-Sorbitol 6-phosphate [cytoplasm]
   Genes: unknown genes and HMPREF9209_RS03330 and HMPREF9209_RS03390 and unknown gene

120. L-serine reversible transport via proton symport (SERt2r)
   H+ [extracellular] + L-serine [extracellular] <=> H+ [cytoplasm] + L-serine [cytoplasm]
   Genes: HMPREF9209_RS02075 or HMPREF9209_RS07910

121. Siroheme transport via ABC system (SHEMEabc)
   ATP [cytoplasm] + H2O [cytoplasm] + Siroheme [extracellular] => ADP [cytoplasm] + H+ [cytoplasm] + phosphate [cytoplasm] + Siroheme [cytoplasm]

122. sulfate transport in via proton symport (SO4t2)
   H+ [extracellular] + sulfate [extracellular] <=> H+ [cytoplasm] + sulfate [cytoplasm]

123. spermidine transport via ABC system (SPMDabc), EC 3.6.3.31
   ATP [cytoplasm] + H2O [cytoplasm] + Spermidine [extracellular] => ADP [cytoplasm] + H+ [cytoplasm] + phosphate [cytoplasm] + Spermidine [cytoplasm]
   Genes: HMPREF9209_RS03670 and unknown genes and HMPREF9209_RS03665 and unknown genes

124. succinate transport via proton symport (SUCCt2r)
   H+ [extracellular] + Succinate [extracellular] <=> H+ [cytoplasm] + Succinate [cytoplasm]

125. sucrose transport via PEP:Pyr PTS (SUCpts), EC 2.7.1.69
   Phosphoenolpyruvate [cytoplasm] + Sucrose [extracellular] => Pyruvate [cytoplasm] + Sucrose 6-phosphate [cytoplasm]
   Genes: unknown gene and (HMPREF9209_RS09450 or HMPREF9209_RS07265 or HMPREF9209_RS02115 or HMPREF9209_RS09455) and HMPREF9209_RS03330 and (HMPREF9209_RS09455 or HMPREF9209_RS02115 or HMPREF9209_RS09450 or HMPREF9209_RS07265)

126. Thiamine Transport in via Proton Antiport (THMt3)
   H+ [cytoplasm] + Thiamin [extracellular] <=> H+ [extracellular] + Thiamin [cytoplasm]

127. L-threonine reversible transport via proton symport (THRt2r)
   H+ [extracellular] + L-threonine [extracellular] <=> H+ [cytoplasm] + L-threonine [cytoplasm]

128. trehalose transport via PEP:Pyr PTS (TREpts), EC 2.7.1.69
   Phosphoenolpyruvate [cytoplasm] + Trehalose [extracellular] => Pyruvate [cytoplasm] + alpha,alpha-Trehalose 6-phosphate [cytoplasm]
   Genes: HMPREF9209_RS03330 and HMPREF9209_RS01500 and HMPREF9209_RS01500 and unknown gene

129. L-tryptophan reversible transport via proton symport (TRPt2r)
   H+ [extracellular] + L-tryptophan [extracellular] <=> H+ [cytoplasm] + L-tryptophan [cytoplasm]

130. L-tyrosine reversible transport via proton symport (TYRt2r)
   H+ [extracellular] + L-tyrosine [extracellular] <=> H+ [cytoplasm] + L-tyrosine [cytoplasm]

131. uracil transport in via proton symport (URAt2)
   H+ [extracellular] + uracil [extracellular] => H+ [cytoplasm] + uracil [cytoplasm]
   Genes: HMPREF9209_RS01735

132. Urea Transport via Facilitate Diffusion (UREAt)
   Urea [extracellular] <=> Urea [cytoplasm]

133. L-valine reversible transport via proton symport (VALt2r)
   H+ [extracellular] + L-valine [extracellular] <=> H+ [cytoplasm] + L-valine [cytoplasm]
   Genes: HMPREF9209_RS05930 or HMPREF9209_RS07645

134. L-Valine Transport in via Sodium Symport (VALt4)
   Sodium [extracellular] + L-valine [extracellular] => Sodium [cytoplasm] + L-valine [cytoplasm]
   Genes: 679196.3.1330_27.peg or 679196.3.1680_27.peg

135. xanthine transport in via proton symport (XANt2r)
   H+ [extracellular] + Xanthine [extracellular] <=> H+ [cytoplasm] + Xanthine [cytoplasm]
   Genes: 679196.3.1879.peg

136. Major Facilitator(MFS) TCDB:2.A.1.14.6 (r2137)
   Chloride [extracellular] <=> Chloride [cytoplasm]

137. 7-Aminoclonazepam transport, reversible, hypothetical reaction (t7ACZP)
   7-Aminoclonazepam [extracellular] <=> 7-Aminoclonazepam [cytoplasm]

138. 7-Amino Nitrozepam transport, reversible, hypothetical reaction (tANZP)
   7-Amino Nitrozepam [extracellular] <=> 7-Amino Nitrozepam [cytoplasm]

139. Chloramphenicol transport, reversible, hypothetical reaction (tCAP)
   Chloramphenicol [extracellular] <=> Chloramphenicol [cytoplasm]

140. Clonazepam transport, reversible, hypothetical reaction (tCZP)
   Clonazepam [extracellular] <=> Clonazepam [cytoplasm]

141. Transport of 1,4-Dihydroxy-2-naphthoate, hypothetical reaction (tDHNA)
   1,4-Dihydroxy-2-naphthoate [extracellular] <=> 1,4-Dihydroxy-2-naphthoate [cytoplasm]

142. Nitrosochloramphenicol transport, reversible, hypothetical reaction (tNCAP)
   Nitrosochloramphenicol [extracellular] <=> Nitrosochloramphenicol [cytoplasm]

143. Nitrazepam transport, reversible, hypothetical reaction (tNZP)
   Nitrazepam, Benzalin, Neozepam [extracellular] <=> Nitrazepam, Benzalin, Neozepam [cytoplasm]

144. Copper transport via ABC system (Cuabc), EC 3.6.3.4
   ATP [cytoplasm] + Cu2+ [extracellular] + H2O [cytoplasm] => ADP [cytoplasm] + Cu2+ [cytoplasm] + H+ [cytoplasm] + phosphate [cytoplasm]
   Genes: HMPREF9209_RS00110 or HMPREF9209_RS00400

145. Copper export via ATPase (Cut1), EC 3.6.3, 3.6.3.4
   ATP [cytoplasm] + Cu2+ [cytoplasm] + H2O [cytoplasm] => ADP [cytoplasm] + Cu2+ [extracellular] + H+ [cytoplasm] + phosphate [cytoplasm]
   Genes: HMPREF9209_RS00110 or HMPREF9209_RS00400

146. Folate Transport by ABCa11 (FOLABCCte)
   ATP [cytoplasm] + Folate [cytoplasm] + H2O [cytoplasm] => ADP [cytoplasm] + Folate [extracellular] + H+ [cytoplasm] + phosphate [cytoplasm]
   Genes: 679196.3.1983_27.peg or 679196.3.1984_27.peg or 679196.3.1985_26.peg or 679196.3.2064_25.peg

147. Folate transport via ECF transporter (FOLabc)
   ATP [cytoplasm] + Folate [extracellular] + H2O [cytoplasm] => ADP [cytoplasm] + Folate [cytoplasm] + H+ [cytoplasm] + phosphate [cytoplasm]

148. magnesium transport via ABC system (MG2abc), EC 3.6.3.2
   ATP [cytoplasm] + H2O [cytoplasm] + magnesium [extracellular] => ADP [cytoplasm] + H+ [cytoplasm] + magnesium [cytoplasm] + phosphate [cytoplasm]

149. magnesium transport in/out via permease (no H+) (MGt5)
   magnesium [cytoplasm] <=> magnesium [extracellular]
   Genes: HMPREF9209_RS07540 or HMPREF9209_RS07545

150. D-ribose transport out via ABC system (RIBABCte)
   ATP [cytoplasm] + H2O [cytoplasm] + D-ribose [cytoplasm] => ADP [cytoplasm] + H+ [cytoplasm] + phosphate [cytoplasm] + D-ribose [extracellular]
   Genes: unknown genes and HMPREF9209_RS06735

151. D-ribose transport via ABC system (RIBabc), EC 3.6.3.17
   ATP [cytoplasm] + H2O [cytoplasm] + D-ribose [extracellular] => ADP [cytoplasm] + H+ [cytoplasm] + phosphate [cytoplasm] + D-ribose [cytoplasm]
   Genes: unknown genes and HMPREF9209_RS06735 and unknown gene) or HMPREF9209_RS06740

Genes: HMPREF9209_RS03330, HMPREF9209_RS09890, 679196.3.540_58.peg, HMPREF9209_RS01655, HMPREF9209_RS00845, HMPREF9209_RS00860, HMPREF9209_RS00840, HMPREF9209_RS00835, HMPREF9209_RS09785, 679196.3.457.peg, 679196.3.1741.peg, HMPREF9209_RS07150, HMPREF9209_RS08480, 679196.3.340_30.peg, HMPREF9209_RS00110, HMPREF9209_RS00400, HMPREF9209_RS09065, HMPREF9209_RS08350, HMPREF9209_RS08325, HMPREF9209_RS01325, HMPREF9209_RS08365, HMPREF9209_RS02700, HMPREF9209_RS09830, HMPREF9209_RS08360, HMPREF9209_RS07545, HMPREF9209_RS07540, HMPREF9209_RS07910, HMPREF9209_RS02075, HMPREF9209_RS06735, 679196.3.1983_27.peg, 679196.3.1984_27.peg, 679196.3.1985_26.peg, 679196.3.2064_25.peg, HMPREF9209_RS10075, HMPREF9209_RS04740, HMPREF9209_RS00155, HMPREF9209_RS04745, HMPREF9209_RS01275, HMPREF9209_RS01270, HMPREF9209_RS09645, HMPREF9209_RS09655, HMPREF9209_RS01790, 679196.3.1741_7.peg, 679196.3.457_7.peg, 679196.3.1612_16.peg, 679196.3.1613_16.peg, 679196.3.1701_28.peg, 679196.3.1703_29.peg, 679196.3.1704_26.peg, HMPREF9209_RS00320, HMPREF9209_RS00365, HMPREF9209_RS00355, HMPREF9209_RS07645, HMPREF9209_RS05930, 679196.3.1330_27.peg, 679196.3.1680_27.peg, HMPREF9209_RS09185, HMPREF9209_RS01680, HMPREF9209_RS01685, HMPREF9209_RS09180, 679196.3.1719_28.peg, 679196.3.1720_27.peg, HMPREF9209_RS10030, HMPREF9209_RS08495, HMPREF9209_RS08485, HMPREF9209_RS07340, HMPREF9209_RS07345, HMPREF9209_RS07350, HMPREF9209_RS07975, HMPREF9209_RS00285, HMPREF9209_RS01595, HMPREF9209_RS06620, HMPREF9209_RS06415, 679196.3.1443_24.peg, 679196.3.1444_23.peg, 679196.3.1485_23.peg, 679196.3.1486_23.peg, 679196.3.1487_25.peg, 679196.3.545_28.peg, 679196.3.546_27.peg, 679196.3.547_26.peg, 679196.3.658_23.peg, 679196.3.659_23.peg, HMPREF9209_RS00115, HMPREF9209_RS08200, HMPREF9209_RS01425, HMPREF9209_RS01435, HMPREF9209_RS01440, HMPREF9209_RS01445, 679196.3.525.peg, HMPREF9209_RS03665, HMPREF9209_RS03670, 679196.3.240_17.peg, HMPREF9209_RS06190, 679196.3.1391.peg, HMPREF9209_RS06740, HMPREF9209_RS03390, HMPREF9209_RS09450, HMPREF9209_RS07265, HMPREF9209_RS02115, HMPREF9209_RS09455, HMPREF9209_RS01500, HMPREF9209_RS01735, 679196.3.1879.peg, HMPREF9209_RS10045, HMPREF9209_RS10035, HMPREF9209_RS10040